A KEGG organism pathway
Organism: Sellimonas intestinalis (Prokaryotes > Bacteria > Clostridia > Sellimonas)
The steps and any description are KEGG's general ones. This genome's genes are matched to them by orthology.

[Reaction sequence 1]
1. Pyruvate => (S)-2-Acetolactate. (S)-2-Acetolactate + CO2 <=> 2 Pyruvate (R00226, EC 2.2.1.6). Catalysed by acetolactate synthase I/II/III large subunit: ilvB (K5I26_09390), ilvB (K5I26_10330); acetolactate synthase I/III small subunit: ilvN (K5I26_09395), ilvN (K5I26_13580).
2. (S)-2-Acetolactate <=> 3-Hydroxy-3-methyl-2-oxobutanoic acid (R05071, EC 1.1.1.86). Catalysed by ketol-acid reductoisomerase: ilvC (K5I26_13575).
3. 3-Hydroxy-3-methyl-2-oxobutanoic acid => (R)-2,3-Dihydroxy-3-methylbutanoate. (R)-2,3-Dihydroxy-3-methylbutanoate + NADP+ <=> 3-Hydroxy-3-methyl-2-oxobutanoic acid + NADPH + H+ (R04440, EC 1.1.1.86). Catalysed by ketol-acid reductoisomerase: ilvC.
Alternative to steps 2-3: (S)-2-Acetolactate => (R)-2,3-Dihydroxy-3-methylbutanoate. (R)-2,3-Dihydroxy-3-methylbutanoate + NADP+ <=> (S)-2-Acetolactate + NADPH + H+ (R04439, EC 1.1.1.86). Catalysed by ketol-acid reductoisomerase: ilvC.
4. (R)-2,3-Dihydroxy-3-methylbutanoate => 3-Methyl-2-oxobutanoic acid. (R)-2,3-Dihydroxy-3-methylbutanoate <=> 3-Methyl-2-oxobutanoic acid + H2O (R04441, EC 4.2.1.9). Catalysed by dihydroxy-acid dehydratase: K5I26_01745, ilvD (K5I26_10325).
5. 3-Methyl-2-oxobutanoic acid <=> L-Valine. L-Valine + 2-Oxoglutarate <=> 3-Methyl-2-oxobutanoic acid + L-Glutamate (R01214, EC 2.6.1.42). Catalysed by branched-chain amino acid aminotransferase: K5I26_09400.
6. New starting compound: 2-Oxobutanoate => (S)-2-Aceto-2-hydroxybutanoate. Pyruvate + 2-Oxobutanoate <=> (S)-2-Aceto-2-hydroxybutanoate + CO2 (R08648, EC 2.2.1.6). Catalysed by acetolactate synthase I/II/III large subunit: ilvB; acetolactate synthase I/III small subunit: ilvN.
7. (S)-2-Aceto-2-hydroxybutanoate <=> (R)-3-Hydroxy-3-methyl-2-oxopentanoate (R05069, EC 1.1.1.86). Catalysed by ketol-acid reductoisomerase: ilvC.
8. (R)-3-Hydroxy-3-methyl-2-oxopentanoate => (R)-2,3-Dihydroxy-3-methylpentanoate. (R)-2,3-Dihydroxy-3-methylpentanoate + NADP+ <=> (R)-3-Hydroxy-3-methyl-2-oxopentanoate + NADPH + H+ (R05068, EC 1.1.1.86). Catalysed by ketol-acid reductoisomerase: ilvC.
9. (R)-2,3-Dihydroxy-3-methylpentanoate => (S)-3-Methyl-2-oxopentanoic acid. (R)-2,3-Dihydroxy-3-methylpentanoate <=> (S)-3-Methyl-2-oxopentanoic acid + H2O (R05070, EC 4.2.1.9). Catalysed by dihydroxy-acid dehydratase: K5I26_01745, ilvD.
10. (S)-3-Methyl-2-oxopentanoic acid <=> L-Isoleucine. L-Isoleucine + 2-Oxoglutarate <=> (S)-3-Methyl-2-oxopentanoic acid + L-Glutamate (R02199, EC 2.6.1.42). Catalysed by branched-chain amino acid aminotransferase: K5I26_09400.

[Reaction sequence 2]
1. L-Glutamate => N-Acetyl-L-glutamate. Acetyl-CoA + L-Glutamate <=> CoA + N-Acetyl-L-glutamate (R00259, EC 2.3.1.1). Catalysed by glutamate N-acetyltransferase / amino-acid N-acetyltransferase: argJ (K5I26_14015); N-acetylglutamate synthase: K5I26_14020.
2. N-Acetyl-L-glutamate => N-Acetyl-L-glutamate 5-phosphate. ATP + N-Acetyl-L-glutamate <=> ADP + N-Acetyl-L-glutamate 5-phosphate (R02649, EC 2.7.2.8). Catalysed by acetylglutamate kinase: argB (K5I26_14010).
3. N-Acetyl-L-glutamate 5-phosphate => N-Acetyl-L-glutamate 5-semialdehyde. N-Acetyl-L-glutamate 5-semialdehyde + Orthophosphate + NADP+ <=> N-Acetyl-L-glutamate 5-phosphate + NADPH + H+ (R03443, EC 1.2.1.38). Catalysed by N-acetyl-gamma-glutamyl-phosphate reductase: argC (K5I26_14025).
4. N-Acetyl-L-glutamate 5-semialdehyde => N-Acetylornithine. N-Acetylornithine + 2-Oxoglutarate <=> N-Acetyl-L-glutamate 5-semialdehyde + L-Glutamate (R02283, EC 2.6.1.11). Catalysed by acetylornithine/N-succinyldiaminopimelate aminotransferase: K5I26_14005.
5. N-Acetylornithine => L-Ornithine. N-Acetylornithine + H2O <=> Acetate + L-Ornithine (R00669, EC 3.5.1.16). Catalysed by acetylornithine deacetylase: K5I26_02225, K5I26_10835. Alternatively: N-Acetylornithine + L-Glutamate <=> L-Ornithine + N-Acetyl-L-glutamate (R02282, EC 2.3.1.35). Catalysed by glutamate N-acetyltransferase / amino-acid N-acetyltransferase: argJ.

[Reaction sequence 3]
1. 3-Methyl-2-oxobutanoic acid + Acetyl-CoA => alpha-Isopropylmalate. alpha-Isopropylmalate + CoA <=> Acetyl-CoA + 3-Methyl-2-oxobutanoic acid + H2O (R01213, EC 2.3.3.13). Catalysed by 2-isopropylmalate synthase: leuA (K5I26_14380).
2. alpha-Isopropylmalate => (2R,3S)-3-Isopropylmalate. alpha-Isopropylmalate <=> 2-Isopropylmaleate + H2O (R03968, EC 4.2.1.33). Catalysed by 3-isopropylmalate/(R)-2-methylmalate dehydratase large subunit: leuC (K5I26_14205); 3-isopropylmalate/(R)-2-methylmalate dehydratase small subunit: leuD (K5I26_14200). Then: (2R,3S)-3-Isopropylmalate <=> 2-Isopropylmaleate + H2O (R04001, EC 4.2.1.33). Catalysed by 3-isopropylmalate/(R)-2-methylmalate dehydratase large subunit: leuC; 3-isopropylmalate/(R)-2-methylmalate dehydratase small subunit: leuD.
3. (2R,3S)-3-Isopropylmalate => 4-Methyl-2-oxopentanoate. (2R,3S)-3-Isopropylmalate + NAD+ <=> (2S)-2-Isopropyl-3-oxosuccinate + NADH + H+ (R04426, EC 1.1.1.85). Catalysed by 3-isopropylmalate dehydrogenase: leuB (K5I26_10320). Then: 4-Methyl-2-oxopentanoate + CO2 <=> (2S)-2-Isopropyl-3-oxosuccinate (R01652). Non-enzymatic.

[Reaction sequence 4 (genes listed for only part of it)]
1. Pyruvate + Thiamin diphosphate => 2-(alpha-Hydroxyethyl)thiamine diphosphate. Pyruvate + Thiamin diphosphate <=> 2-(alpha-Hydroxyethyl)thiamine diphosphate + CO2 (R00014, EC 2.2.1.6). Catalysed by acetolactate synthase I/II/III large subunit: ilvB; acetolactate synthase I/III small subunit: ilvN.
2. 2-(alpha-Hydroxyethyl)thiamine diphosphate + Enzyme N6-(lipoyl)lysine => [Dihydrolipoyllysine-residue acetyltransferase] S-acetyldihydrolipoyllysine + Thiamin diphosphate. Reaction R03270. No gene is listed for this step.
3. [Dihydrolipoyllysine-residue acetyltransferase] S-acetyldihydrolipoyllysine => Acetyl-CoA + Enzyme N6-(dihydrolipoyl)lysine. Reaction R02569. No gene is listed for this step.
Alternative to steps 1-3: Pyruvate => Acetyl-CoA. Pyruvate + CoA + NAD+ <=> Acetyl-CoA + CO2 + NADH + H+ (R00209, EC 1.2.1.104). Catalysed by dihydrolipoyl dehydrogenase: lpdA (K5I26_04745). Alternatively: 2 Reduced ferredoxin + Acetyl-CoA + CO2 + 2 H+ <=> 2 Oxidized ferredoxin + Pyruvate + CoA (R01196, EC 1.2.7.1). Catalysed by pyruvate-ferredoxin/flavodoxin oxidoreductase: nifJ (K5I26_08175). Alternatively: Pyruvate + CoA + Oxidized flavodoxin <=> Acetyl-CoA + CO2 + Reduced flavodoxin (R10866, EC 1.2.8.1). Catalysed by pyruvate-ferredoxin/flavodoxin oxidoreductase: nifJ.
4. Enzyme N6-(dihydrolipoyl)lysine => Enzyme N6-(lipoyl)lysine. Enzyme N6-(dihydrolipoyl)lysine + NAD+ <=> Enzyme N6-(lipoyl)lysine + NADH + H+ (R07618, EC 1.8.1.4). Catalysed by dihydrolipoyl dehydrogenase: lpdA.

[Reaction sequence 5 (genes listed for only part of it)]
1. Oxaloacetate + Acetyl-CoA => Citrate. Citrate + CoA <=> Acetyl-CoA + H2O + Oxaloacetate (R00351, EC 2.3.3.3, 2.3.3.5). Catalysed by 2-methylcitrate synthase: K5I26_03140; citrate (Re)-synthase: K5I26_12450.
2. Citrate => Isocitrate. Reaction R01325 then R01900 or R01324. No gene is listed for this step.
3. Isocitrate => 2-Oxoglutarate. Isocitrate + NADP+ <=> Oxalosuccinate + NADPH + H+ (R01899, EC 1.1.1.42). Catalysed by isocitrate dehydrogenase: K5I26_12440. Then: Oxalosuccinate <=> 2-Oxoglutarate + CO2 (R00268, EC 1.1.1.42). Catalysed by isocitrate dehydrogenase: K5I26_12440. Alternatively: Isocitrate + NADP+ <=> 2-Oxoglutarate + CO2 + NADPH + H+ (R00267, EC 1.1.1.42). Catalysed by isocitrate dehydrogenase: K5I26_12440.

[Reaction sequence 6 (genes listed for only part of it)]
1. Pyruvate => (R)-2-Methylmalate. Reaction R07399. No gene is listed for this step.
2. (R)-2-Methylmalate => 2-Methylmaleate. (R)-2-Methylmalate <=> 2-Methylmaleate + H2O (R03896, EC 4.2.1.35). Catalysed by 3-isopropylmalate/(R)-2-methylmalate dehydratase large subunit: leuC; 3-isopropylmalate/(R)-2-methylmalate dehydratase small subunit: leuD.
3. 2-Methylmaleate => D-erythro-3-Methylmalate. 2-Methylmaleate + H2O <=> D-erythro-3-Methylmalate (R03898, EC 4.2.1.35). Catalysed by 3-isopropylmalate/(R)-2-methylmalate dehydratase large subunit: leuC; 3-isopropylmalate/(R)-2-methylmalate dehydratase small subunit: leuD.
4. D-erythro-3-Methylmalate => 2-Oxobutanoate. 2-Oxobutanoate + CO2 + NADH + H+ <=> D-erythro-3-Methylmalate + NAD+ (R00994, EC 1.1.1.85). Catalysed by 3-isopropylmalate dehydrogenase: leuB.

[Further reactions]
L-Aspartate => 4-Phospho-L-aspartate. ATP + L-Aspartate <=> ADP + 4-Phospho-L-aspartate (R00480, EC 2.7.2.4). Catalysed by aspartate kinase: K5I26_07785, K5I26_11695.
4-Phospho-L-aspartate => L-Aspartate 4-semialdehyde. L-Aspartate 4-semialdehyde + Orthophosphate + NADP+ <=> 4-Phospho-L-aspartate + NADPH + H+ (R02291, EC 1.2.1.11). Catalysed by aspartate-semialdehyde dehydrogenase: asd (K5I26_12795).
Links 2-Oxoglutarate + L-Phenylalanine and L-Glutamate + Phenylpyruvate. L-Phenylalanine + 2-Oxoglutarate <=> Phenylpyruvate + L-Glutamate (R00694, EC 2.6.1.1). Catalysed by aspartate aminotransferase: K5I26_09495.
Links 2-Oxoglutarate + L-Tyrosine and L-Glutamate + 3-(4-Hydroxyphenyl)pyruvate. L-Tyrosine + 2-Oxoglutarate <=> 3-(4-Hydroxyphenyl)pyruvate + L-Glutamate (R00734, EC 2.6.1.1). Catalysed by aspartate aminotransferase: K5I26_09495.
2-Oxoglutarate => Succinyl-CoA. 2-Oxoglutarate + CoA + NAD+ <=> Succinyl-CoA + CO2 + NADH + H+ (R08549, EC 1.2.1.105). Catalysed by dihydrolipoyl dehydrogenase: lpdA.
2-Oxoadipate => Glutaryl-CoA. 2-Oxoadipate + CoA + NAD+ <=> Glutaryl-CoA + CO2 + NADH + H+ (R01933, EC 1.2.1.-). Catalysed by dihydrolipoyl dehydrogenase: lpdA.
3-Methyl-2-oxobutanoic acid => 2-Methylpropanoyl-CoA. 3-Methyl-2-oxobutanoic acid + CoA + NAD+ <=> 2-Methylpropanoyl-CoA + CO2 + NADH + H+ (R01210, EC 1.2.1.25). Catalysed by dihydrolipoyl dehydrogenase: lpdA.
2-Oxobutanoate <=> (S)-2-Aminobutanoate. (S)-2-Aminobutanoate + 2-Oxoglutarate <=> 2-Oxobutanoate + L-Glutamate (R10991, EC 2.6.1.42). Catalysed by branched-chain amino acid aminotransferase: K5I26_09400.
(S)-3-Methyl-2-oxopentanoic acid => (S)-2-Methylbutanoyl-CoA. (S)-3-Methyl-2-oxopentanoic acid + CoA + NAD+ <=> (S)-2-Methylbutanoyl-CoA + CO2 + NADH + H+ (R03171, EC 1.2.1.25). Catalysed by dihydrolipoyl dehydrogenase: lpdA.
Oxaloacetate <=> L-Aspartate. L-Aspartate + 2-Oxoglutarate <=> Oxaloacetate + L-Glutamate (R00355, EC 2.6.1.1). Catalysed by aspartate aminotransferase: K5I26_09495.
alpha-Isopropylmalate => (2R,3S)-3-Isopropylmalate. (2R,3S)-3-Isopropylmalate <=> alpha-Isopropylmalate (R10170, EC 4.2.1.33). Catalysed by 3-isopropylmalate/(R)-2-methylmalate dehydratase large subunit: leuC; 3-isopropylmalate/(R)-2-methylmalate dehydratase small subunit: leuD.
(2R,3S)-3-Isopropylmalate => 4-Methyl-2-oxopentanoate. (2R,3S)-3-Isopropylmalate + NAD+ <=> 4-Methyl-2-oxopentanoate + CO2 + NADH + H+ (R10052, EC 1.1.1.85). Catalysed by 3-isopropylmalate dehydrogenase: leuB.
4-Methyl-2-oxopentanoate <=> L-Leucine. L-Leucine + 2-Oxoglutarate <=> 4-Methyl-2-oxopentanoate + L-Glutamate (R01090, EC 2.6.1.42). Catalysed by branched-chain amino acid aminotransferase: K5I26_09400.
4-Methyl-2-oxopentanoate => 3-Methylbutanoyl-CoA. 4-Methyl-2-oxopentanoate + CoA + NAD+ <=> 3-Methylbutanoyl-CoA + CO2 + NADH + H+ (R01651, EC 1.2.1.25). Catalysed by dihydrolipoyl dehydrogenase: lpdA.
2-(2'-Methylthio)ethylmalic acid <=> 3-(2'-Methylthio)ethylmalic acid (R08620, EC 4.2.1.170). Catalysed by 3-isopropylmalate/(R)-2-methylmalate dehydratase large subunit: leuC.
Links 2-Oxo-5-methylthiopentanoic acid and Homomethionine. 2-Oxo-5-methylthiopentanoic acid + L-Amino acid <=> Homomethionine + 2-Oxo acid (R08622, EC 2.6.1.-). Catalysed by branched-chain amino acid aminotransferase: K5I26_09400.
2-(3'-Methylthio)propylmalic acid <=> 3-(3'-Methylthio)propylmalic acid (R08624, EC 4.2.1.170). Catalysed by 3-isopropylmalate/(R)-2-methylmalate dehydratase large subunit: leuC.
Links 2-Oxo-6-methylthiohexanoic acid and Dihomomethionine. 2-Oxo-6-methylthiohexanoic acid + L-Amino acid <=> Dihomomethionine + 2-Oxo acid (R08626, EC 2.6.1.-). Catalysed by branched-chain amino acid aminotransferase: K5I26_09400.
2-(4'-Methylthio)butylmalic acid <=> 3-(4'-Methylthio)butylmalic acid (R08628, EC 4.2.1.170). Catalysed by 3-isopropylmalate/(R)-2-methylmalate dehydratase large subunit: leuC.
2-(5'-Methylthio)pentylmalic acid <=> 3-(5'-Methylthio)pentylmalic acid (R08634, EC 4.2.1.170). Catalysed by 3-isopropylmalate/(R)-2-methylmalate dehydratase large subunit: leuC.
2-(6'-Methylthio)hexylmalic acid <=> 3-(6'-Methylthio)hexylmalic acid (R08641, EC 4.2.1.170). Catalysed by 3-isopropylmalate/(R)-2-methylmalate dehydratase large subunit: leuC.
2-(7'-Methylthio)heptylmalic acid <=> 3-(7'-Methylthio)heptylmalic acid (R08645, EC 4.2.1.170). Catalysed by 3-isopropylmalate/(R)-2-methylmalate dehydratase large subunit: leuC.

Name of this pathway: 2-Oxocarboxylic acid metabolism - Sellimonas intestinalis
KEGG pathway sint01210
Class: Pathway map

[Modules complete in this genome]
Valine/isoleucine biosynthesis, pyruvate => valine / 2-oxobutanoate => isoleucine (M00019)
Ornithine biosynthesis, glutamate => ornithine (M00028)
Leucine biosynthesis, 2-oxoisovalerate => 2-oxoisocaproate (M00432)
Pyruvate oxidation, pyruvate => acetyl-CoA (M00307)
